One subsystem of Gut microbiome atlas model msp_0025, a genome-scale metabolic model of Akkermansia muciniphila (metagenomic species pangenome msp_0025): 9 reactions.
The model file names no subsystems; reactions are grouped by the subsystem or pathway that their identifiers have in BiGG, VMH, KEGG or MetaCyc, so a group may be only a fragment of its pathway.

- ATP + Toxopyrimidine -> ADP + 4-Amino-5-phosphomethyl-2-methylpyrimidine in the cytosol. ATP:4-amino-5-hydroxymethyl-2-methylpyrimidine 5-phosphotransferase (EC 2.7.1.49), no gene assigned.
- ATP + 4-Amino-5-phosphomethyl-2-methylpyrimidine <-> ADP + 4-Amino-2-methyl-5-diphosphomethylpyrimidine in the cytosol. ATP:4-amino-2-methyl-5-phosphomethylpyrimidine phosphotransferase (EC 2.7.4.7), no gene assigned.
- H+ + 4-Methyl-5--2-phosphoethyl-thiazole + 4-Amino-2-methyl-5-diphosphomethylpyrimidine <-> PPi + Thiamine phosphate in the cytosol. 2-Methyl-4-amino-5-hydroxymethylpyrimidine-diphosphate:4-methyl-5- (EC 2.5.1.3), no gene assigned.
- ATP + Thiamine phosphate <-> ADP + TPP in the cytosol. ATP:thiamin-phosphate phosphotransferase (EC 2.7.4.16), no gene assigned.
- H2O + TPP -> Phosphate + H+ + Thiamine phosphate in the cytosol. Thiamin diphosphate phosphohydrolase (EC 3.6.1.15), no gene assigned.
- H2O + Thiamine phosphate -> Phosphate + H+ + Thiamin in the cytosol. thiamin phosphatase, extracellular (EC 3.1.3.-, 3.1.3.2), no gene assigned.
- ATP + 4-Methyl-5--2-hydroxyethyl-thiazole -> ADP + 4-Methyl-5--2-phosphoethyl-thiazole in the cytosol. ATP:4-methyl-5-(2-hydroxyethyl)-thiazole 2-phosphotransferase (EC 2.7.1.50), no gene assigned.
- Pyruvate + H+ + Glyceraldehyde3-phosphate -> CO2 + 1-deoxy-D-xylulose5-phosphate in the cytosol. 1-Deoxy-D-xylulose-5-phosphate pyruvate-lyase (carboxylating) (EC 2.2.1.7), no gene assigned.
- L-Cysteine + C15811 <-> L-Alanine + C15812 in the cytosol. L-cysteine:[ThiI] sulfurtransferase (EC 2.8.1.7), no gene assigned.

Subsystem: Thiamine metabolism